# Carbon metabolism - Parasalinivibrio latis
KEGG pathway plas01200
Organism: Parasalinivibrio latis (Prokaryotes > Bacteria > other Gammaproteobacteria > Parasalinivibrio)
Derived from the reference map by orthology, which does not show that the pathway is active here.
Only part of this genome's gene assignments is listed here.
Class: Pathway map

Pentose phosphate pathway (Pentose phosphate cycle) (module M00004, complete in this genome)
(1) beta-D-Glucose 6-phosphate => D-Glucono-1,5-lactone 6-phosphate. beta-D-Glucose 6-phosphate + NADP+ <=> D-Glucono-1,5-lactone 6-phosphate + NADPH + H+ (R02736, EC 1.1.1.363, 1.1.1.49). Catalysed by glucose-6-phosphate 1-dehydrogenase: zwf (NF212_17915). Alternatively: beta-D-Glucose 6-phosphate + NAD+ <=> D-Glucono-1,5-lactone 6-phosphate + NADH + H+ (R10907, EC 1.1.1.363). Catalysed by glucose-6-phosphate 1-dehydrogenase: zwf.
(2) D-Glucono-1,5-lactone 6-phosphate => 6-Phospho-D-gluconate. D-Glucono-1,5-lactone 6-phosphate + H2O <=> 6-Phospho-D-gluconate (R02035, EC 3.1.1.31). Catalysed by 6-phosphogluconolactonase: pgl (NF212_17920).
(3) 6-Phospho-D-gluconate => D-Ribulose 5-phosphate. 6-Phospho-D-gluconate + NADP+ <=> D-Ribulose 5-phosphate + CO2 + NADPH + H+ (R01528, EC 1.1.1.44). Catalysed by 6-phosphogluconate dehydrogenase: gnd (NF212_17925), gndA (NF212_25105). Alternatively: 6-Phospho-D-gluconate + NAD+ <=> D-Ribulose 5-phosphate + CO2 + NADH + H+ (R10221, EC 1.1.1.343). Catalysed by 6-phosphogluconate dehydrogenase: gnd, gndA.
(4) D-Ribulose 5-phosphate <=> D-Xylulose 5-phosphate (R01529, EC 5.1.3.1). Catalysed by ribulose-phosphate 3-epimerase: rpe (NF212_01090).
(5) From the product of step 3: D-Ribulose 5-phosphate <=> D-Ribose 5-phosphate. D-Ribose 5-phosphate <=> D-Ribulose 5-phosphate (R01056, EC 5.3.1.6). Catalysed by ribose 5-phosphate isomerase A: rpiA (NF212_02610).
(6) D-Ribose 5-phosphate + D-Xylulose 5-phosphate <=> Sedoheptulose 7-phosphate + D-Glyceraldehyde 3-phosphate. Sedoheptulose 7-phosphate + D-Glyceraldehyde 3-phosphate <=> D-Ribose 5-phosphate + D-Xylulose 5-phosphate (R01641, EC 2.2.1.1). Catalysed by transketolase: tkt (NF212_02555).
(7) Sedoheptulose 7-phosphate + D-Glyceraldehyde 3-phosphate <=> D-Erythrose 4-phosphate + D-Fructose 6-phosphate (R08575, EC 2.2.1.2). Catalysed by transaldolase: tal (NF212_23620).
(8) D-Erythrose 4-phosphate + D-Xylulose 5-phosphate <=> D-Fructose 6-phosphate + D-Glyceraldehyde 3-phosphate. D-Fructose 6-phosphate + D-Glyceraldehyde 3-phosphate <=> D-Erythrose 4-phosphate + D-Xylulose 5-phosphate (R01067, EC 2.2.1.1). Catalysed by transketolase: tkt.
(9) D-Fructose 6-phosphate <=> alpha-D-Glucose 6-phosphate. alpha-D-Glucose 6-phosphate <=> D-Fructose 6-phosphate (R13199, EC 5.3.1.9). Catalysed by glucose-6-phosphate isomerase: pgi (NF212_15485).
(10) alpha-D-Glucose 6-phosphate <=> beta-D-Glucose 6-phosphate (R02739, EC 5.3.1.9). Catalysed by glucose-6-phosphate isomerase: pgi.

Glycolysis, core module involving three-carbon compounds (module M00002, complete in this genome)
(1) Glycerone phosphate <=> D-Glyceraldehyde 3-phosphate. D-Glyceraldehyde 3-phosphate <=> Glycerone phosphate (R01015, EC 5.3.1.1). Catalysed by triosephosphate isomerase (TIM): tpiA (NF212_00865).
(2) D-Glyceraldehyde 3-phosphate <=> 3-Phospho-D-glyceroyl phosphate. D-Glyceraldehyde 3-phosphate + Orthophosphate + NAD+ <=> 3-Phospho-D-glyceroyl phosphate + NADH + H+ (R01061, EC 1.2.1.12). Catalysed by glyceraldehyde 3-phosphate dehydrogenase (phosphorylating): NF212_08470.
(3) 3-Phospho-D-glyceroyl phosphate <=> 3-Phospho-D-glycerate. ATP + 3-Phospho-D-glycerate <=> ADP + 3-Phospho-D-glyceroyl phosphate (R01512, EC 2.7.2.3). Catalysed by phosphoglycerate kinase: NF212_02570.
(4) 3-Phospho-D-glycerate <=> 2-Phospho-D-glycerate. 2-Phospho-D-glycerate <=> 3-Phospho-D-glycerate (R01518, EC 5.4.2.12). Catalysed by 2,3-bisphosphoglycerate-independent phosphoglycerate mutase: gpmM (NF212_15715).
(5) 2-Phospho-D-glycerate <=> Phosphoenolpyruvate. 2-Phospho-D-glycerate <=> Phosphoenolpyruvate + H2O (R00658, EC 4.2.1.11). Catalysed by enolase 1/2/3: eno (NF212_02880).
(6) Phosphoenolpyruvate => Pyruvate. ATP + Pyruvate <=> ADP + Phosphoenolpyruvate (R00200, EC 2.7.1.40). Catalysed by pyruvate kinase: pyk (NF212_06250), pykF (NF212_15115).

Citrate cycle, second carbon oxidation, 2-oxoglutarate => oxaloacetate (module M00011, complete in this genome)
(1) 2-Oxoglutarate + Enzyme N6-(lipoyl)lysine => [Dihydrolipoyllysine-residue succinyltransferase] S-succinyldihydrolipoyllysine. 2-Oxoglutarate + Thiamin diphosphate <=> 3-Carboxy-1-hydroxypropyl-ThPP + CO2 (R00621, EC 1.2.4.2). Catalysed by 2-oxoglutarate dehydrogenase E1 component: sucA (NF212_12005). Then: 3-Carboxy-1-hydroxypropyl-ThPP + Enzyme N6-(lipoyl)lysine <=> [Dihydrolipoyllysine-residue succinyltransferase] S-succinyldihydrolipoyllysine + Thiamin diphosphate (R03316, EC 1.2.4.2). Catalysed by 2-oxoglutarate dehydrogenase E1 component: sucA. Alternatively: 2-Oxoglutarate + Enzyme N6-(lipoyl)lysine <=> [Dihydrolipoyllysine-residue succinyltransferase] S-succinyldihydrolipoyllysine + CO2 (R01700, EC 1.2.4.2). Catalysed by 2-oxoglutarate dehydrogenase E1 component: sucA.
(2) [Dihydrolipoyllysine-residue succinyltransferase] S-succinyldihydrolipoyllysine => Succinyl-CoA + Enzyme N6-(dihydrolipoyl)lysine. Succinyl-CoA + Enzyme N6-(dihydrolipoyl)lysine <=> CoA + [Dihydrolipoyllysine-residue succinyltransferase] S-succinyldihydrolipoyllysine (R02570, EC 2.3.1.61). Catalysed by 2-oxoglutarate dehydrogenase E2 component (dihydrolipoamide succinyltransferase): odhB (NF212_12000).
(3) Enzyme N6-(dihydrolipoyl)lysine => Enzyme N6-(lipoyl)lysine. Reaction R07618.
(4) Succinyl-CoA <=> Succinate. ATP + Succinate + CoA <=> ADP + Orthophosphate + Succinyl-CoA (R00405, EC 6.2.1.5). Catalysed by succinyl-CoA synthetase alpha subunit: sucD (NF212_11990); succinyl-CoA synthetase beta subunit: sucC (NF212_11995).
(5) Succinate <=> Fumarate. Quinone + Succinate <=> Hydroquinone + Fumarate (R02164, EC 1.3.5.1). Catalysed by succinate dehydrogenase flavoprotein subunit: sdhA (NF212_12015); succinate dehydrogenase cytochrome b subunit: sdhC (NF212_12025); succinate dehydrogenase membrane anchor subunit: sdhD (NF212_12020); succinate dehydrogenase flavoprotein subunit: frdA (NF212_01455); succinate dehydrogenase iron-sulfur subunit: NF212_01450; succinate dehydrogenase subunit C: frdC (NF212_01445); succinate dehydrogenase subunit D: frdD (NF212_01440).
(6) Fumarate <=> (S)-Malate. (S)-Malate <=> Fumarate + H2O (R01082, EC 4.2.1.2). Catalysed by fumarate hydratase, class I: NF212_07285.
(7) (S)-Malate <=> Oxaloacetate. (S)-Malate + NAD+ <=> Oxaloacetate + NADH + H+ (R00342, EC 1.1.1.37). Catalysed by malate dehydrogenase: mdh (NF212_15305).

Glyoxylate cycle (module M00012, complete in this genome)
(1) Acetyl-CoA + Oxaloacetate <=> Citrate. Citrate + CoA <=> Acetyl-CoA + H2O + Oxaloacetate (R00351, EC 2.3.3.5). Catalysed by 2-methylcitrate synthase: prpC (NF212_07140).
(2) Citrate => cis-Aconitate. Citrate <=> cis-Aconitate + H2O (R01325, EC 4.2.1.3). Catalysed by aconitate hydratase 2 / 2-methylisocitrate dehydratase: acnB (NF212_02205).
(3) cis-Aconitate => Isocitrate. Isocitrate <=> cis-Aconitate + H2O (R01900, EC 4.2.1.3). Catalysed by aconitate hydratase 2 / 2-methylisocitrate dehydratase: acnB.
(4) Isocitrate => Glyoxylate. Isocitrate <=> Succinate + Glyoxylate (R00479, EC 4.1.3.1). Catalysed by isocitrate/methylisocitrate lyase: aceA (NF212_04040).
(5) Acetyl-CoA + Glyoxylate <=> (S)-Malate. (S)-Malate + CoA <=> Acetyl-CoA + H2O + Glyoxylate (R00472, EC 2.3.3.9). Catalysed by malate synthase: aceB (NF212_04035), aceB (NF212_19210).
(6) (S)-Malate <=> Oxaloacetate. Reaction R00342 (mdh), as in step 7 of module M00011.

Citrate cycle, first carbon oxidation, oxaloacetate => 2-oxoglutarate (module M00010, complete in this genome)
(1) Oxaloacetate + Acetyl-CoA <=> Citrate. Reaction R00351 (prpC), as in step 1 of module M00012.
(2) Citrate => Isocitrate. Reaction R01325 (acnB), as in step 2 of module M00012. Then: Reaction R01900 (acnB), as in step 3 of module M00012. Alternatively: Citrate <=> Isocitrate (R01324, EC 4.2.1.3). Catalysed by aconitate hydratase 2 / 2-methylisocitrate dehydratase: acnB.
(3) Isocitrate => 2-Oxoglutarate. Isocitrate + NADP+ <=> Oxalosuccinate + NADPH + H+ (R01899, EC 1.1.1.42). Catalysed by isocitrate dehydrogenase: icd (NF212_05915). Then: Oxalosuccinate <=> 2-Oxoglutarate + CO2 (R00268, EC 1.1.1.42). Catalysed by isocitrate dehydrogenase: icd. Alternatively: Isocitrate + NADP+ <=> 2-Oxoglutarate + CO2 + NADPH + H+ (R00267, EC 1.1.1.42). Catalysed by isocitrate dehydrogenase: icd.

Reductive pentose phosphate cycle (Calvin cycle) (module M00165, partly present)
(1) CO2 + D-Ribulose 1,5-bisphosphate => 3-Phospho-D-glycerate. Reaction R00024.
(2) 3-Phospho-D-glycerate <=> 3-Phospho-D-glyceroyl phosphate. Reaction R01512 (NF212_02570), as in step 3 of module M00002.
(3) 3-Phospho-D-glyceroyl phosphate <=> D-Glyceraldehyde 3-phosphate. Reaction R01061 (NF212_08470), as in step 2 of module M00002.
(4) D-Glyceraldehyde 3-phosphate <=> Glycerone phosphate. Reaction R01015 (tpiA), as in step 1 of module M00002.
(5) D-Glyceraldehyde 3-phosphate + Glycerone phosphate <=> D-Fructose 1,6-bisphosphate. D-Fructose 1,6-bisphosphate <=> Glycerone phosphate + D-Glyceraldehyde 3-phosphate (R01068, EC 4.1.2.13). Catalysed by fructose-bisphosphate aldolase, class II: fbaA (NF212_02575).
(6) D-Fructose 1,6-bisphosphate => D-Fructose 6-phosphate. D-Fructose 1,6-bisphosphate + H2O <=> D-Fructose 6-phosphate + Orthophosphate (R00762, EC 3.1.3.11). Catalysed by fructose-1,6-bisphosphatase II: glpX (NF212_00895).
(7) D-Fructose 6-phosphate + D-Glyceraldehyde 3-phosphate <=> D-Erythrose 4-phosphate + D-Xylulose 5-phosphate. Reaction R01067 (tkt), as in step 8 of module M00004.
(8) D-Erythrose 4-phosphate + Glycerone phosphate => Sedoheptulose 1,7-bisphosphate. Sedoheptulose 1,7-bisphosphate <=> Glycerone phosphate + D-Erythrose 4-phosphate (R01829, EC 4.1.2.13). Catalysed by fructose-bisphosphate aldolase, class II: fbaA.
(9) From the product of step 7: D-Erythrose 4-phosphate + D-Fructose 6-phosphate <=> Sedoheptulose 7-phosphate + D-Glyceraldehyde 3-phosphate. Reaction R08575 (tal), as in step 7 of module M00004.
(10) From the product of step 8: Sedoheptulose 1,7-bisphosphate => Sedoheptulose 7-phosphate. Reaction R01845.
(11) Sedoheptulose 7-phosphate + D-Glyceraldehyde 3-phosphate <=> D-Ribose 5-phosphate + D-Xylulose 5-phosphate. Reaction R01641 (tkt), as in step 6 of module M00004.
(12) D-Ribose 5-phosphate <=> D-Ribulose 5-phosphate. Reaction R01056 (rpiA), as in step 5 of module M00004.
(13) From the product of step 11: D-Xylulose 5-phosphate <=> D-Ribulose 5-phosphate. Reaction R01529 (rpe), as in step 4 of module M00004.
(14) D-Ribulose 5-phosphate => D-Ribulose 1,5-bisphosphate. Reaction R01523.

Glycine cleavage system (module M00621, partly present)
(1) Glycine + Lipoylprotein <=> [Protein]-S8-aminomethyldihydrolipoyllysine + CO2 (R03425, EC 1.4.4.2). Catalysed by glycine cleavage system P protein (glycine dehydrogenase): gcvP (NF212_17335).
(2) [Protein]-S8-aminomethyldihydrolipoyllysine + Tetrahydrofolate <=> Dihydrolipoylprotein + 5,10-Methylenetetrahydrofolate + Ammonia (R04125, EC 2.1.2.10). Catalysed by glycine cleavage system T protein (aminomethyltransferase): gcvT (NF212_17310).
(3) Dihydrolipoylprotein => Lipoylprotein. Reaction R03815.
(4) From the substrate of step 2: Glycine + Tetrahydrofolate => Ammonia + 5,10-Methylenetetrahydrofolate. Glycine + Tetrahydrofolate + NAD+ <=> 5,10-Methylenetetrahydrofolate + Ammonia + CO2 + NADH + H+ (R01221, EC 1.4.1.27). Catalysed by glycine cleavage system P protein (glycine dehydrogenase): gcvP; glycine cleavage system T protein (aminomethyltransferase): gcvT; glycine cleavage system H protein: gcvH (NF212_02645), gcvH (NF212_17330).

Serine biosynthesis, glycerate-3P => serine (module M00020, partly present)
(1) 3-Phospho-D-glycerate => 3-Phosphonooxypyruvate. Reaction R01513.
(2) 3-Phosphonooxypyruvate => O-Phospho-L-serine. O-Phospho-L-serine + 2-Oxoglutarate <=> 3-Phosphonooxypyruvate + L-Glutamate (R04173, EC 2.6.1.52). Catalysed by phosphoserine aminotransferase: serC (NF212_06125).
(3) O-Phospho-L-serine => L-Serine. O-Phospho-L-serine + H2O <=> L-Serine + Orthophosphate (R00582, EC 3.1.3.3). Catalysed by phosphoserine phosphatase: serB (NF212_03545).

C4-dicarboxylic acid cycle, phosphoenolpyruvate carboxykinase type (module M00170, partly present)
(1) Phosphoenolpyruvate => Oxaloacetate. Orthophosphate + Oxaloacetate <=> H2O + Phosphoenolpyruvate + CO2 (R00345, EC 4.1.1.31). Catalysed by phosphoenolpyruvate carboxylase: ppc (NF212_00985).
(2) Oxaloacetate <=> L-Aspartate. Reaction R00355.
(3) L-Aspartate <=> Oxaloacetate. Reaction R00355.
(4) Oxaloacetate => Phosphoenolpyruvate. ATP + Oxaloacetate <=> ADP + Phosphoenolpyruvate + CO2 (R00341, EC 4.1.1.49). Catalysed by phosphoenolpyruvate carboxykinase (ATP): pckA (NF212_16520).

Further reactions
Acetyl-CoA => Malonyl-CoA. ATP + Acetyl-CoA + HCO3- <=> ADP + Orthophosphate + Malonyl-CoA (R00742, EC 6.4.1.2). Catalysed by acetyl-CoA carboxylase carboxyl transferase subunit beta: accD (NF212_12655); acetyl-CoA carboxylase biotin carboxyl carrier protein: accB (NF212_15685).
3-Hydroxypropionyl-CoA => Propenoyl-CoA. 3-Hydroxypropionyl-CoA <=> Propenoyl-CoA + H2O (R03045, EC 4.2.1.17). Catalysed by 3-hydroxyacyl-CoA dehydrogenase / enoyl-CoA hydratase / 3-hydroxybutyryl-CoA epimerase: fadJ (NF212_12905); 3-hydroxyacyl-CoA dehydrogenase / enoyl-CoA hydratase / 3-hydroxybutyryl-CoA epimerase / enoyl-CoA isomerase: fadB (NF212_00070).
Crotonoyl-CoA <=> (S)-3-Hydroxybutanoyl-CoA. (S)-3-Hydroxybutanoyl-CoA <=> Crotonoyl-CoA + H2O (R03026, EC 4.2.1.17). Catalysed by 3-hydroxyacyl-CoA dehydrogenase / enoyl-CoA hydratase / 3-hydroxybutyryl-CoA epimerase: fadJ; 3-hydroxyacyl-CoA dehydrogenase / enoyl-CoA hydratase / 3-hydroxybutyryl-CoA epimerase / enoyl-CoA isomerase: fadB.
(S)-3-Hydroxybutanoyl-CoA <=> Acetoacetyl-CoA. (S)-3-Hydroxybutanoyl-CoA + NAD+ <=> Acetoacetyl-CoA + NADH + H+ (R01975, EC 1.1.1.35). Catalysed by 3-hydroxyacyl-CoA dehydrogenase / enoyl-CoA hydratase / 3-hydroxybutyryl-CoA epimerase: fadJ; 3-hydroxyacyl-CoA dehydrogenase / enoyl-CoA hydratase / 3-hydroxybutyryl-CoA epimerase / enoyl-CoA isomerase: fadB.
Acetoacetyl-CoA <=> Acetyl-CoA. 2 Acetyl-CoA <=> CoA + Acetoacetyl-CoA (R00238, EC 2.3.1.9). Catalysed by acetyl-CoA C-acetyltransferase: NF212_13815.
D-Fructose 6-phosphate => D-Fructose 1,6-bisphosphate. ATP + D-Fructose 6-phosphate <=> ADP + D-Fructose 1,6-bisphosphate (R00756, EC 2.7.1.11). Catalysed by 6-phosphofructokinase 1: pfkA (NF212_00835).
Acetyl phosphate <=> Acetyl-CoA. Acetyl-CoA + Orthophosphate <=> CoA + Acetyl phosphate (R00230, EC 2.3.1.8). Catalysed by phosphate acetyltransferase: pta (NF212_05130).
Acetate => Acetyl-CoA. ATP + Acetate + CoA <=> AMP + Diphosphate + Acetyl-CoA (R00235, EC 6.2.1.1). Catalysed by acetyl-CoA synthetase: acs (NF212_15675).
10-Formyltetrahydrofolate => 5,10-Methenyltetrahydrofolate. 5,10-Methenyltetrahydrofolate + H2O <=> 10-Formyltetrahydrofolate + H+ (R01655, EC 3.5.4.9). Catalysed by methylenetetrahydrofolate dehydrogenase (NADP+) / methenyltetrahydrofolate cyclohydrolase: folD (NF212_12455).
5,10-Methenyltetrahydrofolate => 5,10-Methylenetetrahydrofolate. 5,10-Methylenetetrahydrofolate + NADP+ <=> 5,10-Methenyltetrahydrofolate + NADPH (R01220, EC 1.5.1.5). Catalysed by methylenetetrahydrofolate dehydrogenase (NADP+) / methenyltetrahydrofolate cyclohydrolase: folD.
3-Oxopropanoate => Acetyl-CoA. 3-Oxopropanoate + CoA + NAD+ <=> Acetyl-CoA + CO2 + NADH + H+ (R00705, EC 1.2.1.18, 1.2.1.27). Catalysed by malonate-semialdehyde dehydrogenase (acetylating) / methylmalonate-semialdehyde dehydrogenase: NF212_11180.
3-Oxopropanoate => Acetyl-CoA. 3-Oxopropanoate + CoA + NADP+ <=> Acetyl-CoA + CO2 + NADPH + H+ (R00706, EC 1.2.1.18). Catalysed by malonate-semialdehyde dehydrogenase (acetylating) / methylmalonate-semialdehyde dehydrogenase: NF212_11180.
6-Phospho-D-gluconate => 2-Dehydro-3-deoxy-6-phospho-D-gluconate. 6-Phospho-D-gluconate <=> 2-Dehydro-3-deoxy-6-phospho-D-gluconate + H2O (R02036, EC 4.2.1.12). Catalysed by phosphogluconate dehydratase: edd (NF212_06655).
L-Serine => O-Acetyl-L-serine. L-Serine + Acetyl-CoA <=> O-Acetyl-L-serine + CoA (R00586, EC 2.3.1.30). Catalysed by serine O-acetyltransferase: cysE (NF212_15695).
(Z)-But-2-ene-1,2,3-tricarboxylate <=> (2S,3R)-3-Hydroxybutane-1,2,3-tricarboxylate. (2S,3R)-3-Hydroxybutane-1,2,3-tricarboxylate <=> (Z)-But-2-ene-1,2,3-tricarboxylate + H2O (R04425, EC 4.2.1.99). Catalysed by aconitate hydratase 2 / 2-methylisocitrate dehydratase: acnB.
Pyruvate => Acetyl-CoA. Pyruvate + CoA + NAD+ <=> Acetyl-CoA + CO2 + NADH + H+ (R00209, EC 1.2.1.104). Catalysed by pyruvate dehydrogenase E1 component: aceE (NF212_02150), aceE (NF212_20420).
2-Oxoglutarate => Succinyl-CoA. 2-Oxoglutarate + CoA + NAD+ <=> Succinyl-CoA + CO2 + NADH + H+ (R08549, EC 1.2.1.105). Catalysed by 2-oxoglutarate dehydrogenase E1 component: sucA; 2-oxoglutarate dehydrogenase E2 component (dihydrolipoamide succinyltransferase): odhB.
alpha-D-Glucose 6-phosphate <=> beta-D-Fructose 6-phosphate (R02740, EC 5.3.1.9). Catalysed by glucose-6-phosphate isomerase: pgi.
L-Serine => Ammonia + Pyruvate. L-Serine <=> Pyruvate + Ammonia (R00220, EC 4.3.1.19). Catalysed by threonine dehydratase: eutB (NF212_08740), ilvA (NF212_17050).
Formate => CO2. Formate + NAD+ <=> H+ + CO2 + NADH (R00519, EC 1.17.1.9). Catalysed by formate dehydrogenase major subunit: NF212_23855; formate dehydrogenase iron-sulfur subunit: NF212_03710; formate dehydrogenase subunit gamma: NF212_23865.
Formaldehyde => Formate. S-Formylglutathione + H2O <=> Formate + Glutathione (R00527, EC 3.1.2.12). Catalysed by S-formylglutathione hydrolase: fghA (NF212_04225), fghA (NF212_18620).
Formaldehyde => Formate. Formaldehyde + NAD+ + H2O <=> Formate + NADH + H+ (R00604, EC 1.2.1.46). Catalysed by glutathione-independent formaldehyde dehydrogenase: fdhA (NF212_24315).
Formaldehyde => Formate. Glutathione + Formaldehyde <=> S-(Hydroxymethyl)glutathione (R06982, EC 4.4.1.22). Catalysed by S-(hydroxymethyl)glutathione synthase: gfa (NF212_10225).
Formaldehyde => Formate. S-(Hydroxymethyl)glutathione + NAD+ <=> S-Formylglutathione + NADH + H+ (R06983, EC 1.1.1.284). Catalysed by S-(hydroxymethyl)glutathione dehydrogenase / alcohol dehydrogenase: NF212_08670.

Other genes on the map
prpB (NF212_07135): methylisocitrate lyase [K03417; EC 4.1.3.30]

Modules complete in this genome
Cysteine biosynthesis, serine => cysteine (M00021)
Citrate cycle, first carbon oxidation, oxaloacetate => 2-oxoglutarate (M00010)
Citrate cycle, second carbon oxidation, 2-oxoglutarate => oxaloacetate (M00011)
Glyoxylate cycle (M00012)
Glycolysis, core module involving three-carbon compounds (M00002)
Pentose phosphate pathway (Pentose phosphate cycle) (M00004)
Pentose phosphate pathway, oxidative phase, glucose-6P => ribulose-5P (M00006)
Pentose phosphate pathway, non-oxidative phase, fructose-6P => ribose-5P (M00007)
Entner-Doudoroff pathway, glucose-6P => glyceraldehyde-3P + pyruvate (M00008)
Phosphate acetyltransferase-acetate kinase pathway, acetyl-CoA => acetate (M00579)
CAM (Crassulacean acid metabolism), dark (M00168)
Methylcitrate cycle (M00982)
